Pathway: Selenocompound metabolism - Curtobacterium sp. C1
KEGG pathway curz00450
Organism: Curtobacterium sp. C1 (Prokaryotes > Bacteria > Actinomycetota > Curtobacterium)
The steps and any description are KEGG's general ones. This genome's genes are matched to them by orthology.
Only part of this genome's gene assignments is listed here.
Class: Metabolism > Metabolism of other amino acids

Reactions
* L-Selenocystathionine => Selenohomocysteine. L-Selenocystathionine + H2O <=> Selenohomocysteine + Ammonia + Pyruvate (R04941, EC 4.4.1.13). Catalysed by cysteine-S-conjugate beta-lyase: LQK89_15025.
* L-Selenomethionine => Selenomethionyl-tRNA(Met). ATP + L-Selenomethionine + tRNA(Met) <=> AMP + Diphosphate + Selenomethionyl-tRNA(Met) (R04773, EC 6.1.1.10). Catalysed by methionyl-tRNA synthetase: metG (LQK89_13060).
* Selenate => Selenite. Selenite + H2O + Ferricytochrome c <=> Selenate + Ferrocytochrome c (R07229, EC 1.97.1.9). Catalysed by putative selenate reductase molybdopterin-binding subunit: LQK89_12575.
* Selenite => Hydrogen selenide. Hydrogen selenide + 3 NADP+ + 3 H2O <=> Selenite + 3 NADPH + 5 H+ (R03596, EC 1.8.1.9). Catalysed by thioredoxin reductase (NADPH): trxB (LQK89_16665).
* Methylselenic acid => Methaneselenol. 2 NADPH + 2 H+ + Methylselenic acid <=> 2 NADP+ + 2 H2O + Methaneselenol (R09372, EC 1.8.1.9). Catalysed by thioredoxin reductase (NADPH): trxB.
